One subsystem of output_orthofinder_from_IAI1 (PaulineGHG/aucomana), a genome-scale metabolic model of an organism or community that the file does not name: 6 reactions and 6 genes.

1. IMP dehydrogenase
   NAD+ + IMP + H2O ⇌ XMP + NADH + H+  (cytosol)
   Genes: CP000802_1_2645

2. bifunctional UDP-sugar hydrolase and 5'-nucleotidase
   XMP + H2O → xanthosine + phosphate  (cytosol)
   Genes: (CP000802_1_0718) or (CP000802_1_0557)

3. ribonucleoside hydrolase 3
   xanthosine + H2O → D-ribofuranose + xanthine  (cytosol)
   Genes: CP000802_1_0032

4. xanthine dehydrogenase
   xanthine + H2O + NAD+ ⇌ urate + NADH + H+  (cytosol)
   Genes: (CP000802_1_3021) or (CP000802_1_3022)

5. ribonucleoside hydrolase 3
   inosine + H2O → D-ribofuranose + hypoxanthine  (cytosol)
   Genes: CP000802_1_0032

6. xanthine dehydrogenase
   hypoxanthine + NAD+ + H2O → xanthine + NADH + H+  (cytosol)
   Genes: (CP000802_1_3021) or (CP000802_1_3022)

Genes: CP000802_1_2645, CP000802_1_0032, CP000802_1_3021, CP000802_1_3022, CP000802_1_0718, CP000802_1_0557

Subsystem: adenosine nucleotides degradation I